Riboflavin metabolism in Candidatus Gastranaerophilales sp1 (metagenomic species pangenome msp_0455)
Subsystem of Gut microbiome atlas model msp_0455, a genome-scale metabolic model of Candidatus Gastranaerophilales sp1 (metagenomic species pangenome msp_0455). It holds 10 reactions.
The model file names no subsystems; reactions are grouped by the subsystem or pathway that their identifiers have in BiGG, VMH, KEGG or MetaCyc, so a group may be only a fragment of its pathway.

- 3 H2O + GTP -> PPi + Formate + H+ + 2,5-Diamino-6-(5'-phosphoribosylamino)-4-pyrimidineone in the cytosol. GTP 7,8-8,9-dihydrolase (pyrophosphate-forming) (EC 3.5.4.25), no gene assigned.
- H2O + H+ + 2,5-Diamino-6-(5'-phosphoribosylamino)-4-pyrimidineone -> NH3 + 5-Amino-6--5-phosphoribosylaminouracil in the cytosol. 2,5-Diamino-6-hydroxy-4-(5-phosphoribosylamino)-pyrimidine (EC 3.5.4.26), no gene assigned.
- NADPH + H+ + 5-Amino-6--5-phosphoribosylaminouracil -> NADP + 5-Amino-6--5-phosphoribitylaminouracil in the cytosol. 5-amino-6-(5-phosphoribitylamino)uracil:NADP+ 1'-oxidoreductase (EC 1.1.1.193), no gene assigned.
- H2O + 5-Amino-6--5-phosphoribitylaminouracil -> Phosphate + H+ + 4--1-D-Ribitylamino-5-aminouracil in the cytosol. pyrimidine phosphatase (EC 3.1.3.-), no gene assigned.
- 4--1-D-Ribitylamino-5-aminouracil + 3-4-dihydroxy-2-butanone4-phosphate <-> 2 H2O + Phosphate + H+ + 6-7-Dimethyl-8--1-D-ribityllumazine in the cytosol. 6,7-Dimethyl-8-(1-D-ribityl)lumazine:6,7-dimethyl-8-(1-D-ribityl) (EC 2.5.1.9), no gene assigned.
- 2 6-7-Dimethyl-8--1-D-ribityllumazine -> Riboflavin + 4--1-D-Ribitylamino-5-aminouracil in the cytosol. 6,7-Dimethyl-8-(1-D-ribityl)lumazine:6,7-dimethyl-8-(1-D-ribityl) (EC 2.5.1.9), no gene assigned.
- ATP + Riboflavin -> ADP + FMN in the cytosol. ATP:riboflavin 5'-phosphotransferase (EC 2.7.1.26), no gene assigned.
- ATP + FMN -> PPi + FAD in the cytosol. ATP:FMN adenylyltransferase (EC 2.7.7.2), no gene assigned.
- H2O + FMN -> Phosphate + H+ + Riboflavin in the cytosol. Riboflavin-5-phosphate phosphohydrolase (acid optimum) (EC 3.1.3.2), no gene assigned.
- D-Ribulose5-phosphate -> Formate + H+ + 3-4-dihydroxy-2-butanone4-phosphate in the cytosol. 3,4-Dihydroxy-2-butanone 4-phosphate synthase (EC 4.1.99.12), no gene assigned.